Caccosoma_faecigallinarum_corn_gapFilled_adapted (ParkinsonLab/Chicken_microbiome): PWY-8017-2
Organism: an organism or community that the file does not name
7 reactions and 1 gene.

1. Phenyllactate:NAD+ oxidoreductase (rxn00997_c0), EC 1.1.1.110, 1.1.1.222
   NAD + PLCT ⇌ H+ + NADH + Phenylpyruvate  (cytosol)
   Genes: k141_217_3601_2618

2. Phenyllactate:NADP+ oxidoreductase (rxn00998_c0), EC 1.1.1.110, 1.1.1.222
   NADP + PLCT ⇌ H+ + NADPH + Phenylpyruvate  (cytosol)
   Genes: k141_217_3601_2618

3. Indolelactate:NAD+ oxidoreductase (rxn01447_c0), EC 1.1.1.110, 1.1.1.222
   NAD + Indolelactate ⇌ H+ + NADH + Indolepyruvate  (cytosol)
   Genes: k141_217_3601_2618

4. 4-hydroxyphenyllactate:NAD+ oxidoreductase (rxn02392_c0), EC 1.1.1.110, 1.1.1.222
   NAD + HPL ⇌ H+ + NADH + p-hydroxyphenylpyruvate  (cytosol)
   Genes: k141_217_3601_2618

5. (R)-3-(4-hydroxyphenyl)lactate:NAD+ 2-oxidoreductase (rxn02393_c0), EC 1.1.1.110, 1.1.1.222
   NAD + (R)-3-(4-Hydroxyphenyl)lactate ⇌ H+ + NADH + p-hydroxyphenylpyruvate  (cytosol)
   Genes: k141_217_3601_2618

6. 4-Hydroxyphenyllactate:NADP+ oxidoreductase (rxn02394_c0), EC 1.1.1.110, 1.1.1.222
   NADP + HPL ⇌ H+ + NADPH + p-hydroxyphenylpyruvate  (cytosol)
   Genes: k141_217_3601_2618

7. (R)-3-(4-hydroxyphenyl)lactate:NADP+ 2-oxidoreductase (rxn02395_c0), EC 1.1.1.110, 1.1.1.222
   NADP + (R)-3-(4-Hydroxyphenyl)lactate ⇌ H+ + NADPH + p-hydroxyphenylpyruvate  (cytosol)
   Genes: k141_217_3601_2618